One subsystem of Tepidimicrobiaceae_MAG_07_testmultiplegenomes (TheMEMOLab/SalmonMicrobialGenomeAtlas_SMGA), a genome-scale metabolic model of an organism or community that the file does not name: 13 reactions and 14 genes.

1. acetaldehyde dehydrogenase (acetylating), EC 1.2.1.10
   Acetaldehyde + CoA + NAD+ <-> Acetyl-CoA + H+ + NADH  (cytosol)
   Genes: (Tepidimicrobiaceae_MAG_07__testmultiplegenomes.RAST.CDS.2342 or Tepidimicrobiaceae_MAG_07__testmultiplegenomes.RAST.CDS.3598 or Tepidimicrobiaceae_MAG_07__testmultiplegenomes.RAST.CDS.3525 or Tepidimicrobiaceae_MAG_07__testmultiplegenomes.RAST.CDS.1259) or Tepidimicrobiaceae_MAG_07__testmultiplegenomes.RAST.CDS.2342

2. Acetyl-CoA:carbon-dioxide ligase (ADP-forming)
   Acetyl-CoA + Carboxybiotin-carboxyl-carrier protein -> Holocarboxylase (biotin covalent bound to Lys residue of apoC) + Malonyl-CoA  (cytosol)
   Genes: Tepidimicrobiaceae_MAG_07__testmultiplegenomes.RAST.CDS.3456 and Tepidimicrobiaceae_MAG_07__testmultiplegenomes.RAST.CDS.3456

3. Pyruvate-flavodoxin oxidoreductase (EC 1.2.7.-)
   Acetyl-CoA + CO2 + Reduced ferredoxin <-> CoA + Oxidized ferredoxin + H+ + Pyruvate  (cytosol)
   Genes: Tepidimicrobiaceae_MAG_07__testmultiplegenomes.RAST.CDS.3174 or Tepidimicrobiaceae_MAG_07__testmultiplegenomes.RAST.CDS.2786

4. D-Lactate Dehydrogenase, EC 1.1.1.28
   D-lactate + NAD+ <-> H+ + NADH + Pyruvate  (cytosol)
   Genes: Tepidimicrobiaceae_MAG_07__testmultiplegenomes.RAST.CDS.4184

5. pyruvate dehydrogenase, EC 1.2.1, 1.2.1.51, 1.2.4.1
   CoA + NAD+ + Pyruvate -> Acetyl-CoA + CO2 + NADH  (cytosol)
   Genes: Tepidimicrobiaceae_MAG_07__testmultiplegenomes.RAST.CDS.2600

6. acetate kinase, EC 2.7.2.1, 2.7.2.15
   Acetate + ATP <-> Acetyl phosphate + ADP  (cytosol)
   Genes: Tepidimicrobiaceae_MAG_07__testmultiplegenomes.RAST.CDS.1911 or Tepidimicrobiaceae_MAG_07__testmultiplegenomes.RAST.CDS.2340

7. alcohol dehydrogenase (glycerol), EC 1.1.1.21, 1.1.1.72
   D-Glyceraldehyde + H+ + NADH <-> Glycerol + NAD+  (cytosol)
   Genes: Tepidimicrobiaceae_MAG_07__testmultiplegenomes.RAST.CDS.3598 or Tepidimicrobiaceae_MAG_07__testmultiplegenomes.RAST.CDS.3525 or Tepidimicrobiaceae_MAG_07__testmultiplegenomes.RAST.CDS.1259 or Tepidimicrobiaceae_MAG_07__testmultiplegenomes.RAST.CDS.2342

8. alcohol dehydrogenase (butanol), EC 1.1.1, 1.1.1.-
   butanol + NAD+ <-> Butanal + H+ + NADH  (cytosol)
   Genes: Tepidimicrobiaceae_MAG_07__testmultiplegenomes.RAST.CDS.1474

9. alcohol dehydrogenase Propanal
   H+ + NADH + Propanal <-> NAD+ + 1-Propanol  (cytosol)
   Genes: Tepidimicrobiaceae_MAG_07__testmultiplegenomes.RAST.CDS.2342 or Tepidimicrobiaceae_MAG_07__testmultiplegenomes.RAST.CDS.1259 or Tepidimicrobiaceae_MAG_07__testmultiplegenomes.RAST.CDS.3525 or Tepidimicrobiaceae_MAG_07__testmultiplegenomes.RAST.CDS.3598

10. Dihydroxyacetone phosphotransferase, EC 2.7.1.121
   glycerone + Phosphoenolpyruvate -> Dihydroxyacetone phosphate + Pyruvate  (cytosol)
   Genes: Tepidimicrobiaceae_MAG_07__testmultiplegenomes.RAST.CDS.2178

11. D-lactate dehydrogenase
   D-lactate + Ubiquinone-8 -> Pyruvate + Ubiquinol-8  (cytosol)
   Genes: Tepidimicrobiaceae_MAG_07__testmultiplegenomes.RAST.CDS.4184

12. L-Lactate dehydrogenase (ubiquinone), EC 1.1.2.3
   L-lactate + Ubiquinone-8 -> Pyruvate + Ubiquinol-8  (cytosol)
   Genes: Tepidimicrobiaceae_MAG_07__testmultiplegenomes.RAST.CDS.2785

13. L-Lactate dehydrogenase (menaquinone), EC 1.1.2.3
   L-lactate + Menaquinone 8 -> Menaquinol 8 + Pyruvate  (cytosol)
   Genes: Tepidimicrobiaceae_MAG_07__testmultiplegenomes.RAST.CDS.2785

Genes: Tepidimicrobiaceae_MAG_07__testmultiplegenomes.RAST.CDS.2342, Tepidimicrobiaceae_MAG_07__testmultiplegenomes.RAST.CDS.3598, Tepidimicrobiaceae_MAG_07__testmultiplegenomes.RAST.CDS.3525, Tepidimicrobiaceae_MAG_07__testmultiplegenomes.RAST.CDS.1259, Tepidimicrobiaceae_MAG_07__testmultiplegenomes.RAST.CDS.3456, Tepidimicrobiaceae_MAG_07__testmultiplegenomes.RAST.CDS.1911, Tepidimicrobiaceae_MAG_07__testmultiplegenomes.RAST.CDS.2340, Tepidimicrobiaceae_MAG_07__testmultiplegenomes.RAST.CDS.1474, Tepidimicrobiaceae_MAG_07__testmultiplegenomes.RAST.CDS.2178, Tepidimicrobiaceae_MAG_07__testmultiplegenomes.RAST.CDS.4184, Tepidimicrobiaceae_MAG_07__testmultiplegenomes.RAST.CDS.2785, Tepidimicrobiaceae_MAG_07__testmultiplegenomes.RAST.CDS.2600, Tepidimicrobiaceae_MAG_07__testmultiplegenomes.RAST.CDS.3174, Tepidimicrobiaceae_MAG_07__testmultiplegenomes.RAST.CDS.2786

Subsystem: Pyruvate metabolism